AGORA2 Campylobacter jejuni subsp jejuni ICDCCJ07002: Pyruvate metabolism
Organism: Campylobacter jejuni subsp jejuni ICDCCJ07002
14 reactions and 17 genes.

1. Acetyl-CoA:carbon-dioxide ligase (ADP-forming), EC 6.4.1.2
   Acetyl-CoA + Carboxybiotin-carboxyl-carrier protein → Holocarboxylase (biotin covalent bound to Lys residue of apoC) + Malonyl-CoA  (cytosol)
   Genes: H840_RS02525 and H840_RS00230

2. acetate kinase, EC 2.7.2.1
   Acetate + ATP ⇌ Acetyl phosphate + ADP  (cytosol)
   Genes: WP_002855173.1 or H840_RS01085

3. phosphotransacetylase, EC 2.3.1.8
   Acetyl-CoA + phosphate ⇌ Acetyl phosphate + CoA  (cytosol)
   Genes: H840_RS01080 or WP_002876118.1

4. (R)-Acetoin racemase
   (R)-Acetoin ⇌ (S)-Acetoin  (cytosol)
   Genes: WP_002855094.1 or H840_RS0108755

5. (S)-alpha-hydroxyglutarate dehydrogenase
   NAD+ + (S)-2-Hydroxyglutarate ⇌ 2-Oxoglutarate + H+ + NADH  (cytosol)
   Genes: WP_004297909.1

6. alcohol dehydrogenase (glycerol), EC 1.1.1.1
   D-Glyceraldehyde + H+ + NADH ⇌ Glycerol + NAD+  (cytosol)
   Genes: H840_RS03725

7. D-Lactate Dehydrogenase, EC 1.1.1.28
   D-lactate + NAD+ ⇌ H+ + NADH + Pyruvate  (cytosol)

8. 2-aceto-2-hydroxybutanoate synthase, EC 2.2.1.6
   2-Oxobutanoate + H+ + Pyruvate → (S)-2-Aceto-2-hydroxybutanoate + CO2  (cytosol)
   Genes: WP_002855272.1

9. Pyruvate-flavodoxin oxidoreductase (EC 1.2.7.-), EC 1.2.7.1
   Acetyl-CoA + CO2 + Reduced ferredoxin ⇌ CoA + Oxidized ferredoxin + H+ + Pyruvate  (cytosol)
   Genes: H840_RS03970 or WP_002851382.1

10. L-Lactate dehydrogenase, irreversible
   2 Ferricytochrome c + L-lactate → 2 Ferrocytochrome C + 2 H+ + Pyruvate  (cytosol)
   Genes: WP_002853523.1 or H840_RS05085

11. L-Lactate dehydrogenase (ubiquinone), EC 1.1.2.3
   L-lactate + Ubiquinone-8 → Pyruvate + Ubiquinol-8  (cytosol)
   Genes: H840_RS05085 or WP_002853523.1

12. L-Lactate dehydrogenase (menaquinone), EC 1.1.2.3
   L-lactate + Menaquinone 8 → Menaquinol 8 + Pyruvate  (cytosol)
   Genes: H840_RS05085 or WP_002853523.1

13. Malic Enzyme (NADP), EC 1.1.1.40
   L-malate + NADP+ → CO2 + NADPH + Pyruvate  (cytosol)
   Genes: H840_RS0107290

14. phosphoenolpyruvate carboxylase, EC 4.1.1.31
   CO2 + H2O + Phosphoenolpyruvate → H+ + Oxaloacetate + phosphate  (cytosol)
   Genes: H840_RS04100

Genes: H840_RS02525, H840_RS00230, WP_002855272.1, WP_002855173.1, H840_RS01085, WP_002855094.1, H840_RS0108755, WP_004297909.1, H840_RS03725, WP_002853523.1, H840_RS05085, H840_RS0107290, H840_RS03970, WP_002851382.1, H840_RS04100, H840_RS01080, WP_002876118.1